# De Novo Triacylglycerol Biosynthesis TG(20:1(11Z)/22:5(4Z,7Z,10Z,13Z,16Z)/22:6(4Z,7Z,10Z,13Z,16Z,19Z)) (SMP0022897, PW023772)

Organism: Homo sapiens
Category: Metabolic

## Steps
1. NADH + Dihydroxyacetone phosphate + Hydrogen Ion => NAD + Glycerol 3-phosphate; catalysed by Glycerol-3-phosphate dehydrogenase [NAD(+)], cytoplasmic (GPD1)
2. Gondoyl-CoA + Glycerol 3-phosphate => Coenzyme A + LPA(20:1(11Z)/0:0); catalysed by Glycerol-3-phosphate acyltransferase 1, mitochondrial (GPAM)
3. Osbondoyl-CoA + LPA(20:1(11Z)/0:0) => Coenzyme A + PA(20:1(11Z)/22:5(4Z,7Z,10Z,13Z,16Z)); catalysed by 1-acyl-sn-glycerol-3-phosphate acyltransferase alpha (AGPAT1)
4. Water + PA(20:1(11Z)/22:5(4Z,7Z,10Z,13Z,16Z)) => DG(20:1(11Z)/22:5(4Z,7Z,10Z,13Z,16Z)/0:0) + Phosphate; catalysed by Phosphatidate phosphatase LPIN1 (LPIN1)
5. Docosahexaenoyl-CoA + DG(20:1(11Z)/22:5(4Z,7Z,10Z,13Z,16Z)/0:0) => Coenzyme A + TG(20:1(11Z)/22:5(4Z,7Z,10Z,13Z,16Z)/22:6(4Z,7Z,10Z,13Z,16Z,19Z)); catalysed by Diacylglycerol O-acyltransferase 1 (DGAT1)

## Linked pathways
Glycolysis via Dihydroxyacetone phosphate

## Proteins
Glycerol-3-phosphate acyltransferase 1, mitochondrial (GPAM, Q9HCL2); Glycerol-3-phosphate dehydrogenase [NAD(+)], cytoplasmic (GPD1, P21695); 1-acyl-sn-glycerol-3-phosphate acyltransferase alpha (AGPAT1, Q99943); Diacylglycerol O-acyltransferase 1 (DGAT1, O75907); Phosphatidate phosphatase LPIN1 (LPIN1, Q14693)

## Metabolites
Coenzyme A; DG(20:1(11Z)/22:5(4Z,7Z,10Z,13Z,16Z)/0:0); Dihydroxyacetone phosphate; Docosahexaenoyl-CoA; Glycerol 3-phosphate; Gondoyl-CoA; Hydrogen Ion; LPA(20:1(11Z)/0:0); NAD; NADH; Osbondoyl-CoA; PA(20:1(11Z)/22:5(4Z,7Z,10Z,13Z,16Z)); Phosphate; TG(20:1(11Z)/22:5(4Z,7Z,10Z,13Z,16Z)/22:6(4Z,7Z,10Z,13Z,16Z,19Z)); Water

## Summary
A triglyceride (TG, triacylglycerol, TAG, or triacylglyceride) is an ester derived from glycerol and three fatty acids. Triglycerides are the main constituents of body fat in humans and other animals, as well as vegetable fat. They are also present in the blood to enable the bidirectional transference of adipose fat and blood glucose from the liver, and are a major component of human skin oils. (Wikipedia) De novo biosynthesis of triglycerides is also known as the phosphatidic acid pathway, and it is mainly associated with the liver and adipose tissue. All membrane-localized enzymes are coloured dark green in the image. First, dihydroxyacetone phosphate (or glycerone phosphate) from glycolysis is used by the cytosolic enzyme glycerol-3-phosphate dehydrogenase [NAD(+)] to synthesize sn-glycerol 3-phosphate. Second, the mitochondrial outer membrane enzyme glycerol-3-phosphate acyltransferase esterifies an acyl-group to the sn-1 position of sn-glycerol 3-phosphate to form 1-acyl-sn-glycerol 3-phosphate (lysophosphatidic acid or LPA). The next three steps are localized to the endoplasmic reticulum membrane. The enzyme 1-acyl-sn-glycerol-3-phosphate acyltransferase converts LPA into phosphatidic acid (1,2-diacyl-sn-glycerol 3-phosphate) by esterifying an acyl-group to the sn-2 position of the glycerol backbone. Next, magnesium-dependent phosphatidate phosphatase catalyzes the conversion of phosphatidic acid into diacylglycerol. Last, the enzyme diacylglycerol O-acyltransferase synthesizes triacylglycerol from diacylglycerol and a fatty acyl-CoA.

## References
PMID 18238778, PMID 21873652, PMID 16214399, PMID 8944226, PMID 24549054, PMID 7772607, PMID 14702039, PMID 17974005